Pathway: Novobiocin biosynthesis - Burkholderia pseudomallei MSHR305
KEGG pathway bpse00401
Organism: Burkholderia pseudomallei MSHR305 (Prokaryotes > Bacteria > Betaproteobacteria > Burkholderia)
Genes are placed on KEGG's reference pathway by orthology. The organism may not use every step.
Class: Metabolism > Biosynthesis of other secondary metabolites

Reactions:
- L-Tyrosine <=> 3-(4-Hydroxyphenyl)pyruvate. L-Tyrosine + 2-Oxoglutarate <=> 3-(4-Hydroxyphenyl)pyruvate + L-Glutamate (R00734, EC 2.6.1.57, 2.6.1.9). Catalysed by histidinol-phosphate aminotransferase: hisC (BDL_1460), hisC (BDL_2260), BDL_244, BDL_3996; aromatic-amino-acid transaminase: BDL_3595, tyrB (BDL_4092), tyrB (BDL_5670).
